Biosynthesis of various antibiotics - Alicycliphilus denitrificans K601
KEGG pathway adk00998
Organism: Alicycliphilus denitrificans K601 (Prokaryotes > Bacteria > Betaproteobacteria > Alicycliphilus)
Projected from a reference pathway through KEGG orthologs, so not all of it need apply to this organism.
Only part of this genome's gene assignments is listed here.
Class: Metabolism > Biosynthesis of other secondary metabolites

[Reactions]
Anthraniloyl-CoA => 2-Methylquinolin-4-ol. Anthraniloyl-CoA + 2 Malonyl-CoA <=> 2-Methylquinolin-4-ol + 3 CO2 + 3 CoA (R12049, EC 2.3.1.-). Catalysed by acyl carrier protein: Alide2_0717, Alide2_1264.
